Pathway: Biosynthesis of various plant secondary metabolites - Azotobacter vinelandii CA6
KEGG pathway avd00999
Organism: Azotobacter vinelandii CA6 (Prokaryotes > Bacteria > other Gammaproteobacteria > Azotobacter)
Projected from a reference pathway through KEGG orthologs, so not all of it need apply to this organism.
Class: Metabolism > Biosynthesis of other secondary metabolites

Reactions:
* L-Methionine => S-Adenosyl-L-methionine. Orthophosphate + Diphosphate + S-Adenosyl-L-methionine <=> ATP + L-Methionine + H2O (R00177, EC 2.5.1.6). Catalysed by S-adenosylmethionine synthetase: metK (AvCA6_05530).
* 3-Dehydroshikimate => 3,5-Dehydroshikimate. 3-Dehydroshikimate + NADP+ <=> 3,5-Dehydroshikimate + NADPH + H+ (R12885, EC 1.1.1.25). Catalysed by shikimate dehydrogenase: aroE (AvCA6_00230), AvCA6_46700.
